metacyc_16_0_correct_with_REVERSE (sthiele/pyasp): Reactions with no subsystem (part 21 of 38)
Organism: an organism or community that the file does not name
8224 reactions.

reaction | equation | compartment | EC | gene rule | PMID
LEUKOTRIENE-B4-20-MONOOXYGENASE-RXN_REVERSE | (6Z,8E,10E,14Z)-(5S,12R)-5,12,20-Trihydroxyicosa-6,8,10,14- tetraenoate: C20H31O5 + H2O: H2O + NADP+: C21H25N7O17P3 -> oxygen: O2 + leukotriene B4: C20H31O4 + H+: H + NADPH: C21H26N7O17P3 | CCO-CYTOSOL | - | - | -
METHYLENETHFDEHYDROG-NADP-RXN_REVERSE | 5,10-methenyltetrahydrofolate: C20H20N7O6 + NADPH: C21H26N7O17P3 -> 5,10-methylenetetrahydrofolate: C20H21N7O6 + NADP+: C21H25N7O17P3 | CCO-CYTOSOL | - | - | -
RXN-5061_REVERSE | 2 a reduced ferredoxin: + 2 H+: H + 5,10-methylenetetrahydrofolate: C20H21N7O6 -> 5-methyl-tetrahydrofolate: C20H23N7O6 + 2 an oxidized ferredoxin: | CCO-CYTOSOL | - | - | -
FEFDCP-RXN | 8 a reduced ferredoxin: + an oxidized nitrogenase-reductase: <-> 8 an oxidized ferredoxin: + a reduced nitrogenase-reductase: | CCO-CYTOSOL | - | - | -
RXN-9944_REVERSE | a reduced thioredoxin: + 2 an oxidized ferredoxin: -> 2 a reduced ferredoxin: + an oxidized thioredoxin: | CCO-CYTOSOL | - | - | -
RXN0-6385_REVERSE | an oxidized thioredoxin: + H+: H + hydrogen sulfide: H2S + sulfite: O3S -> thiosulfate: HO3S2 + a reduced thioredoxin: | CCO-CYTOSOL | - | - | -
_1.8.4.14-RXN: 1.8.4.14-RXN | L-methionine-(R)-S-oxide: C5H11NO3S + a reduced thioredoxin: -> L-methionine: C5H11NO2S + an oxidized thioredoxin: + H2O: H2O | CCO-CYTOSOL | - | - | -
METHIONINE-RACEMASE-RXN: L-Methionine racemase | L-methionine: C5H11NO2S <-> D-methionine: C5H11NO2S | CCO-CYTOSOL | - | - | -
METHIONINE-RACEMASE-RXN_REVERSE | D-methionine: C5H11NO2S -> L-methionine: C5H11NO2S | CCO-CYTOSOL | - | - | -
TDCEACT-RXN_REVERSE | a flavodoxin semiquinone: + L-methionine: C5H11NO2S + 5+-deoxyadenosine: C10H13N5O3 + a [formate C acetyltransferase]-glycin -2-yl radical: -> S-adenosyl-L-methionine: C15H23N6O5S + a [formate C acetyltransferase]-glycine: + a reduced flavodoxin: C17H21N4O9P | CCO-CYTOSOL | - | - | -
_2.1.1.128-RXN: 2.1.1.128-RXN | (S)-norcoclaurine: C16H18NO3 + S-adenosyl-L-methionine: C15H23N6O5S -> H+: H + S-adenosyl-L-homocysteine: C14H20N6O5S + (S)-coclaurine: C17H20NO3 | CCO-CYTOSOL | - | - | -
RXN-11595_REVERSE | S-adenosyl-L-homocysteine: C14H20N6O5S + N1-methyladenine1408 in 16S rRNA: -> S-adenosyl-L-methionine: C15H23N6O5S + adenine1408 in 16S rRNA: | CCO-CYTOSOL | - | - | -
RXN0-6515: 16S rRNA (guanine966-N2)-methyltransferase | S-adenosyl-L-methionine: C15H23N6O5S + guanine966 in 16S rRNA: -> S-adenosyl-L-homocysteine: C14H20N6O5S + N2-methylguanine966 in 16S rRNA: | CCO-CYTOSOL | - | - | -
RXN-11854_REVERSE | a 5 methylcytosine34 in tRNA precursor: + S-adenosyl-L-homocysteine: C14H20N6O5S -> a cytosine34 in tRNA precursor: + S-adenosyl-L-methionine: C15H23N6O5S | CCO-CYTOSOL | - | - | -
_2.1.1.139-RXN: 2.1.1.139-RXN | 3+-O-demethyl-staurosporine: C27H25N4O3 + S-adenosyl-L-methionine: C15H23N6O5S -> 2 H+: H + staurosporine: C28H26N4O3 + S-adenosyl-L-homocysteine: C14H20N6O5S | CCO-CYTOSOL | - | - | -
_2.1.1.113-RXN_REVERSE: 2.1.1.113-RXN_REVERSE | S-adenosyl-L-homocysteine: C14H20N6O5S + a DNA-N4-methylcytosine: -> a DNA cytosine: + S-adenosyl-L-methionine: C15H23N6O5S | CCO-CYTOSOL | - | - | -
_2.1.1.140-RXN: 2.1.1.140-RXN | (S)-coclaurine: C17H20NO3 + S-adenosyl-L-methionine: C15H23N6O5S -> H+: H + S-N-methylcoclaurine: C18H22NO3 + S-adenosyl-L-homocysteine: C14H20N6O5S | CCO-CYTOSOL | - | - | -
RXN-11599_REVERSE | S-adenosyl-L-homocysteine: C14H20N6O5S + N1-methylguanine748 in 23S rRNA: -> guanine748 in 23S rRNA: + S-adenosyl-L-methionine: C15H23N6O5S | CCO-CYTOSOL | - | - | -
_2.1.1.146-RXN: 2.1.1.146-RXN | isoeugenol: C10H12O2 + S-adenosyl-L-methionine: C15H23N6O5S -> H+: H + isomethyleugenol: C11H14O2 + S-adenosyl-L-homocysteine: C14H20N6O5S | CCO-CYTOSOL | - | - | -
_2.1.1.57-RXN_REVERSE: 2.1.1.57-RXN_REVERSE | S-adenosyl-L-homocysteine: C14H20N6O5S + capped mRNA with cap I structure: -> a 5+-(N7-methylguanosine 5+-triphospho)-mRNA: + S-adenosyl-L-methionine: C15H23N6O5S | CCO-CYTOSOL | - | - | -
_2.1.1.17-RXN: 2.1.1.17-RXN | an L-1-phosphatidyl-ethanolamine: + S-adenosyl-L-methionine: C15H23N6O5S -> a phosphatidyl-N-methylethanolamine: + S-adenosyl-L-homocysteine: C14H20N6O5S + H+: H | CCO-CYTOSOL | - | - | -
RXN-11757_REVERSE | S-adenosyl-L-homocysteine: C14H20N6O5S + H+: H + a 3-methoxy-4-hydroxy-5-all-trans-polyprenylbenzoate: -> a 3,4-dihydroxy-5-all-trans-polyprenylbenzoate: + S-adenosyl-L-methionine: C15H23N6O5S | CCO-CYTOSOL | - | - | -
TRNA-URACIL-5--METHYLTRANSFERASE-RXN: 5-methyluridine54 tRNA methyltransferase | a tRNA uridine54: + S-adenosyl-L-methionine: C15H23N6O5S -> a tRNA containing 5-methyluridine54: + S-adenosyl-L-homocysteine: C14H20N6O5S | CCO-CYTOSOL | - | - | -
RXN-11754_REVERSE | a 6-methoxy-3-methyl-2-all-trans-polyprenyl-1,4-benzoquinol: + S-adenosyl-L-homocysteine: C14H20N6O5S -> a 2-methoxy-6-all-trans-polyprenyl-1,4-benzoquinol: + H+: H + S-adenosyl-L-methionine: C15H23N6O5S | CCO-CYTOSOL | - | - | -
_2.4.1.78-RXN: 2.4.1.78-RXN | UDP-D-glucose: C15H22N2O17P2 + polyprenyl phosphate: <-> H+: H + polyprenylphosphate-glucose: + UDP: C9H11N2O12P2 | CCO-CYTOSOL | - | - | -
_2.4.1.78-RXN_REVERSE: 2.4.1.78-RXN_REVERSE | H+: H + UDP: C9H11N2O12P2 + polyprenylphosphate-glucose: -> UDP-D-glucose: C15H22N2O17P2 + polyprenyl phosphate: | CCO-CYTOSOL | - | - | -
_2.4.1.220-RXN: 2.4.1.220-RXN | UDP-D-glucose: C15H22N2O17P2 + indoxyl: C8H7NO -> H+: H + indican: C14H17NO6 + UDP: C9H11N2O12P2 | CCO-CYTOSOL | - | - | -
GIBBERELLIN-BETA-GLUCOSYLTRANSFERASE-RXN: UDPglucose:gibberellin 2-O-beta-D-glucosyltransferase | UDP-D-glucose: C15H22N2O17P2 + H+: H + GA3: C19H21O6 <-> gibberellin 2-O-beta-D-glucoside: C25H33O11 + UDP: C9H11N2O12P2 | CCO-CYTOSOL | - | - | -
GIBBERELLIN-BETA-GLUCOSYLTRANSFERASE-RXN_REVERSE | gibberellin 2-O-beta-D-glucoside: C25H33O11 + UDP: C9H11N2O12P2 -> GA3: C19H21O6 + UDP-D-glucose: C15H22N2O17P2 + H+: H | CCO-CYTOSOL | - | - | -
RXN-11190: ACL5 | S-adenosyl-L-methioninamine: C14H24N6O3S + spermidine: C7H22N3 <-> S-methyl-5+-thioadenosine: C11H15N5O3S + thermospermine: C10H30N4 + H+: H | CCO-CYTOSOL | - | - | -
RXN-11190_REVERSE | H+: H + thermospermine: C10H30N4 + S-methyl-5+-thioadenosine: C11H15N5O3S -> spermidine: C7H22N3 + S-adenosyl-L-methioninamine: C14H24N6O3S | CCO-CYTOSOL | - | - | -
_2.5.1.46-RXN: 2.5.1.46-RXN | spermidine: C7H22N3 + an eIF5A lysine: -> an eIF5A deoxyhypusine: + propane-1,3-diamine: C3H12N2 + H+: H | CCO-CYTOSOL | - | - | -
SPERMIDINE-DEHYDROGENASE-RXN_REVERSE | 4-aminobutanal: C4H10NO + propane-1,3-diamine: C3H12N2 + a reduced electron acceptor: -> spermidine: C7H22N3 + an oxidized electron acceptor: + H2O: H2O | CCO-CYTOSOL | - | - | -
SPERMIDINESYN-RXN_REVERSE | spermidine: C7H22N3 + H+: H + S-methyl-5+-thioadenosine: C11H15N5O3S -> S-adenosyl-L-methioninamine: C14H24N6O3S + putrescine: C4H14N2 | CCO-CYTOSOL | - | - | -
AGMATIN-RXN_REVERSE | urea: CH4N2O + putrescine: C4H14N2 -> H2O: H2O + agmatine: C5H16N4 | CCO-CYTOSOL | - | - | -
DIGUANIDINOBUTANASE-RXN_REVERSE | urea: CH4N2O + agmatine: C5H16N4 -> H2O: H2O + 1,4-diguanidinobutane: C6H18N6 | CCO-CYTOSOL | - | - | -
_3.1.2.23-RXN: 3.1.2.23-RXN | 4-hydroxybenzoyl-CoA: C28H36N7O18P3S + H2O: H2O -> H+: H + 4-hydroxybenzoate: C7H5O3 + coenzyme A: C21H32N7O16P3S | CCO-CYTOSOL | - | - | -
RXN-7561_REVERSE | N2-succinyl-L-ornithine: C9H15N2O5 + H+: H + coenzyme A: C21H32N7O16P3S -> L-ornithine: C5H13N2O2 + succinyl-CoA: C25H35N7O19P3S | CCO-CYTOSOL | - | - | -
ARGINASE-RXN_REVERSE | urea: CH4N2O + L-ornithine: C5H13N2O2 -> H2O: H2O + L-arginine: C6H15N4O2 | CCO-CYTOSOL | - | - | -
_1.5.1.11-RXN_REVERSE: 1.5.1.11-RXN_REVERSE | pyruvate: C3H3O3 + H+: H + NADH: C21H27N7O14P2 + L-arginine: C6H15N4O2 -> H2O: H2O + D-octopine: C9H18N4O4 + NAD+: C21H26N7O14P2 | CCO-CYTOSOL | - | - | -
_3OHSTEROXRED-RXN_REVERSE: 3OHSTEROXRED-RXN_REVERSE | NAD+: C21H26N7O14P2 + deoxycholyl-CoA: C45H70N7O19P3S -> H+: H + NADH: C21H27N7O14P2 + 3-oxo-deoxycholyl-CoA: C45H68N7O19P3S | CCO-CYTOSOL | - | - | -
MESO-TARTRATE-DEHYDROGENASE-RXN_REVERSE | H+: H + dihydroxyfumarate: C4H2O6 + NADH: C21H27N7O14P2 -> meso-tartrate: C4H4O6 + NAD+: C21H26N7O14P2 | CCO-CYTOSOL | - | - | -
TARTRATE-EPIMERASE-RXN_REVERSE | meso-tartrate: C4H4O6 -> L-tartrate: C4H4O6 | CCO-CYTOSOL | - | - | -
TRANS-EPOXYSUCCINATE-HYDROLASE-RXN_REVERSE | meso-tartrate: C4H4O6 -> trans-2,3-Epoxysuccinate: C4H2O5 + H2O: H2O | CCO-CYTOSOL | - | - | -
THIOESTER-RXN[CCO-CYTOSOL]-Saturated-Fatty-Acyl-CoA/WATER//CPD66-39/CO-A/PROTON.66. | a 2,3,4-saturated fatty acyl CoA: + H2O: H2O -> a 2,3,4-saturated fatty acid: + coenzyme A: C21H32N7O16P3S + H+: H | CCO-CYTOSOL | - | - | -
_2.3.1.176-RXN_REVERSE: 2.3.1.176-RXN_REVERSE | coenzyme A: C21H32N7O16P3S + 3alpha,7alpha,12alpha-trihydroxy-24-oxo-5-beta-cholestanoyl CoA: C48H74N7O21P3S -> propanoyl-CoA: C24H36N7O17P3S + choloyl-CoA: C45H70N7O20P3S | CCO-CYTOSOL | - | - | -
RXN-8961_REVERSE | propanoyl-CoA: C24H36N7O17P3S + glyoxylate: C2HO3 -> beta-methylmalyl-CoA: C26H37N7O20P3S | CCO-CYTOSOL | - | - | -
RXN-8960_REVERSE | beta-methylmalyl-CoA: C26H37N7O20P3S -> H2O: H2O + mesaconyl-CoA: C26H35N7O19P3S | CCO-CYTOSOL | - | - | -
_3.1.22.2-RXN: 3.1.22.2-RXN | a DNA: + H2O: H2O <-> a 3+ phosphooligonucleotide: + a nucleoside 3+-phosphate: | CCO-CYTOSOL | - | - | -
_3.1.14.1-RXN: 3.1.14.1-RXN | an RNA: <-> a nucleoside 3+-phosphate: | CCO-CYTOSOL | - | - | -
_3.1.16.1-RXN: 3.1.16.1-RXN | a polynucleotide: <-> a nucleoside 3+-phosphate: | CCO-CYTOSOL | - | - | -
_3.1.27.1-RXN: 3.1.27.1-RXN | an RNA: <-> a nucleoside 3+-phosphate: + a 3+ phosphooligonucleotide: | CCO-CYTOSOL | - | - | -
_3.1.27.5-RXN: 3.1.27.5-RXN | an RNA: + H2O: H2O <-> a nucleoside 3+-phosphate: + a 3+ phosphooligonucleotide: | CCO-CYTOSOL | - | - | -
_3-NUCLEOTID-RXN[CCO-CYTOSOL]-3-Prime-Ribonucleoside-Monophosphates/WATER//Ribonucleosides/Pi.77.: 3-NUCLEOTID-RXN[CCO-CYTOSOL]-3-Prime-Ribonucleoside-Monophosphates/WATER//Ribonucleosides/Pi.77. | a nucleoside 3+-phosphate: + H2O: H2O <-> a ribonucleoside: + phosphate: HO4P | CCO-CYTOSOL | - | - | -
_3.1.3.52-RXN: 3.1.3.52-RXN | H2O: H2O + a phosphorylated-3-methyl-2-oxobutanoate dehydrogenase: <-> phosphate: HO4P + a 3-methyl-2-oxobutanoate dehydrogenase: | CCO-CYTOSOL | - | - | -
GLYCOGEN-SYNTHASE-D-PHOSPHATASE-RXN: Mg2+ dependent glycogen synthase phosphatase | [glycogen synthase D]: + H2O: H2O <-> [glycogen synthase I]: + phosphate: HO4P | CCO-CYTOSOL | - | - | -
GLYCOGEN-SYNTHASE-D-PHOSPHATASE-RXN_REVERSE | [glycogen synthase I]: + phosphate: HO4P -> H2O: H2O + [glycogen synthase D]: | CCO-CYTOSOL | - | - | -
_3.1.26.8-RXN: 3.1.26.8-RXN | 5S rRNA precursor: + 2 H2O: H2O <-> a mature 5S-rRNA: + 2 an oligonucleotide: | CCO-CYTOSOL | - | - | -
_3.1.26.8-RXN_REVERSE: 3.1.26.8-RXN_REVERSE | a mature 5S-rRNA: + 2 an oligonucleotide: -> 5S rRNA precursor: + 2 H2O: H2O | CCO-CYTOSOL | - | - | -
DEPHOSICITDEHASE-RXN: dephosphorylation of isocitrate dehydrogenase enzyme | a phosphorylated isocitrate dehydrogenase: + H2O: H2O -> an isocitrate dehydrogenase: + phosphate: HO4P | CCO-CYTOSOL | - | - | -
PHOSPHORYLASE-PHOSPHATASE-RXN: PR-enzyme | a phosphorylase a: + 4 H2O: H2O <-> a phosphorylase b: + 4 phosphate: HO4P | CCO-CYTOSOL | - | - | -
PHOSPHORYLASE-PHOSPHATASE-RXN_REVERSE | 4 phosphate: HO4P + a phosphorylase b: -> 4 H2O: H2O + a phosphorylase a: | CCO-CYTOSOL | - | - | -
_2.7.11.19-RXN_REVERSE: 2.7.11.19-RXN_REVERSE | a phosphorylase a: + 2 ADP: C10H12N5O10P2 -> a phosphorylase b: + 2 ATP: C10H12N5O13P3 | CCO-CYTOSOL | - | - | -
POLYNUCLEOTIDE-3-PHOSPHATASE-RXN: 2'(3')-polynucleotidase | a 3+-phosphopolynucleotide: + H2O: H2O <-> a polynucleotide: + phosphate: HO4P | CCO-CYTOSOL | - | - | -
RXN-9920: [protein]-L-serine phosphatase | a protein L-serine phosphate: + H2O: H2O <-> a [protein]-L-serine: + phosphate: HO4P | CCO-CYTOSOL | - | - | -
RXN-9921: [protein]-L-threonine phosphatase | a protein L-threonine phosphate: + H2O: H2O <-> a [protein]-L-threonine: + phosphate: HO4P | CCO-CYTOSOL | - | - | -
MYOSIN-LIGHT-CHAIN-PHOSPHATASE-RXN: [Myosin-light-chain]-phosphate phosphohydrolase | H2O: H2O + myosin light-chain phosphate: <-> 2 H+: H + phosphate: HO4P + myosin light-chain: | CCO-CYTOSOL | - | - | -
MYOSIN-LIGHT-CHAIN-PHOSPHATASE-RXN_REVERSE | phosphate: HO4P + 2 H+: H + myosin light-chain: -> myosin light-chain phosphate: + H2O: H2O | CCO-CYTOSOL | - | - | -
_2.7.11.18-RXN_REVERSE: 2.7.11.18-RXN_REVERSE | myosin light-chain phosphate: + ADP: C10H12N5O10P2 -> H+: H + myosin light-chain: + ATP: C10H12N5O13P3 | CCO-CYTOSOL | - | - | -
_2.5.1.25-RXN: 2.5.1.25-RXN | a tRNA uridine: + S-adenosyl-L-methionine: C15H23N6O5S <-> a tRNA 3-(3-amino-3-carboxypropyl)-uridine: + H+: H + S-methyl-5+-thioadenosine: C11H15N5O3S | CCO-CYTOSOL | - | - | -
_2.5.1.25-RXN_REVERSE: 2.5.1.25-RXN_REVERSE | H+: H + a tRNA 3-(3-amino-3-carboxypropyl)-uridine: + S-methyl-5+-thioadenosine: C11H15N5O3S -> a tRNA uridine: + S-adenosyl-L-methionine: C15H23N6O5S | CCO-CYTOSOL | - | - | -
_2.1.1.64-RXN: 2.1.1.64-RXN | 3-demethylubiquinol-9: C53H82O4 + S-adenosyl-L-methionine: C15H23N6O5S -> H+: H + ubiquinol-9: C54H84O4 + S-adenosyl-L-homocysteine: C14H20N6O5S | CCO-CYTOSOL | - | - | -
RXN-12092_REVERSE | S-adenosyl-L-homocysteine: C14H20N6O5S + H+: H + methoxsalen: C12H8O4 -> xanthotoxol: C11H6O4 + S-adenosyl-L-methionine: C15H23N6O5S | CCO-CYTOSOL | - | - | -
_2.1.1.69-RXN: 2.1.1.69-RXN | bergaptol: C11H6O4 + S-adenosyl-L-methionine: C15H23N6O5S -> H+: H + bergapten: C12H8O4 + S-adenosyl-L-homocysteine: C14H20N6O5S | CCO-CYTOSOL | - | - | -
PHENOL-O-METHYLTRANSFERASE-RXN_REVERSE | anisole: C7H8O + S-adenosyl-L-homocysteine: C14H20N6O5S + H+: H -> phenol: C6H6O + S-adenosyl-L-methionine: C15H23N6O5S | CCO-CYTOSOL | - | - | -
_4-HYDROXYBENZOATE-DECARBOXYLASE-RXN_REVERSE: 4-HYDROXYBENZOATE-DECARBOXYLASE-RXN_REVERSE | phenol: C6H6O + CO2: CO2 -> 4-hydroxybenzoate: C7H5O3 + H+: H | CCO-CYTOSOL | - | - | -
GST-RXN | 1-chloro-2,4-dinitrobenzene: C6H3N2O4Cl + glutathione: C10H16N3O6S <-> H+: H + 2,4-dinitrophenyl-S-glutathione: C16H18N5O10S + chloride: Cl | CCO-CYTOSOL | - | - | -
_4-CHLOROBENZOATE-DEHALOGENASE-RXN: 4-CHLOROBENZOATE-DEHALOGENASE-RXN | H2O: H2O + 4-chlorobenzoate: C7H4O2Cl <-> H+: H + chloride: Cl + 4-hydroxybenzoate: C7H5O3 | CCO-CYTOSOL | - | - | -
ALADEHYDCHLORO-RXN: 3-Chloro-L-alanine chloride-lyase (adding thioglycolate) | 3-chloro-D-alanine: C3H6NO2Cl + thioglycolate: C2H3O2S <-> H+: H + S-carboxymethyl-D-cysteine: C5H8NO4S + chloride: Cl | CCO-CYTOSOL | - | - | -
S-CARBOXYMETHYLCYSTEINE-SYNTHASE-RXN: 3-chloro-L-alanine chloride-lyase (adding thioglycolate, S-carboxymethyl-L-cysteine-forming) | 3-chloro-L-alanine: C3H6NO2Cl + thioglycolate: C2H3O2S <-> H+: H + S-Carboxymethyl-L-cysteine: C5H8NO4S + chloride: Cl | CCO-CYTOSOL | - | - | -
RXN-9904_REVERSE | chloride: Cl + 2-methyl-trans-dienelactone: C7H5O4 -> 4-chloro-2-methyl-cis,cis-muconate: C7H5O4Cl | CCO-CYTOSOL | - | - | -
RXN-9903 | 4-chloro-2-methyl-cis,cis-muconate: C7H5O4Cl -> 2-methyl-cis-dienelactone: C7H5O4 + chloride: Cl | CCO-CYTOSOL | - | - | -
GST-RXN_REVERSE | chloride: Cl + 2,4-dinitrophenyl-S-glutathione: C16H18N5O10S + H+: H -> 1-chloro-2,4-dinitrobenzene: C6H3N2O4Cl + glutathione: C10H16N3O6S | CCO-CYTOSOL | - | - | -
_1.8.4.7-RXN_REVERSE: 1.8.4.7-RXN_REVERSE | a xanthine oxidase: + 2 glutathione: C10H16N3O6S -> glutathione disulfide: C20H30N6O12S2 + a xanthine dehydrogenase: | CCO-CYTOSOL | - | - | -
GLUTATHIONE-OXIDASE-RXN_REVERSE | glutathione disulfide: C20H30N6O12S2 + hydrogen peroxide: H2O2 -> oxygen: O2 + 2 glutathione: C10H16N3O6S | CCO-CYTOSOL | - | - | -
GSCYSDEG-RXN_REVERSE | L-cysteine: C3H7NO2S + NADP+: C21H25N7O17P3 + glutathione: C10H16N3O6S -> H+: H + S-glutathionyl-L-cysteine: C13H21N4O8S2 + NADPH: C21H26N7O17P3 | CCO-CYTOSOL | - | - | -
DXPREDISOM-RXN_REVERSE | H+: H + NADPH: C21H26N7O17P3 + 1-deoxy-D-xylulose 5-phosphate: C5H9O7P -> 2-C-methyl-D-erythritol-4-phosphate: C5H11O7P + NADP+: C21H25N7O17P3 | CCO-CYTOSOL | - | - | -
_1.14.13.60-RXN_REVERSE: 1.14.13.60-RXN_REVERSE | H2O: H2O + 7-alpha,27-dihydroxycholesterol: C27H46O3 + NADP+: C21H25N7O17P3 -> oxygen: O2 + H+: H + cholest-5-ene-3beta,26-diol: C27H46O2 + NADPH: C21H26N7O17P3 | CCO-CYTOSOL | - | - | -
_11-BETA-HYDROXYSTEROID-DEHYDROGENASE-RXN_REVERSE: 11-BETA-HYDROXYSTEROID-DEHYDROGENASE-RXN_REVERSE | H+: H + an 11-oxosteroid: + NADPH: C21H26N7O17P3 -> an 11-beta-hydroxysteroid: + NADP+: C21H25N7O17P3 | CCO-CYTOSOL | - | - | -
RXN-7980_REVERSE | H2O: H2O + NADP+: C21H25N7O17P3 + cholest-5-ene-3beta,7alpha,25-triol: C27H46O3 -> oxygen: O2 + H+: H + cholest-5-ene-3beta,25-diol: C27H46O2 + NADPH: C21H26N7O17P3 | CCO-CYTOSOL | - | - | -
SULFITE-REDUCT-RXN_REVERSE | sulfite: O3S + 5 H+: H + 3 NADPH: C21H26N7O17P3 -> 3 H2O: H2O + hydrogen sulfide: H2S + 3 NADP+: C21H25N7O17P3 | CCO-CYTOSOL | - | - | -
L-3-CYANOALANINE-SYNTHASE-RXN_REVERSE | H+: H + hydrogen sulfide: H2S + 3-cyano-L-alanine: C4H5N2O2 -> L-cysteine: C3H7NO2S + hydrogen cyanide: CHN | CCO-CYTOSOL | - | - | -
_1.8.3.5-RXN_REVERSE: 1.8.3.5-RXN_REVERSE | L-cysteine: C3H7NO2S + 3-methyl-2-butenal: C5H8O + hydrogen peroxide: H2O2 -> H2O: H2O + S-prenyl-L-cysteine: C8H15NO2S + oxygen: O2 | CCO-CYTOSOL | - | - | -
PROTEIN-TYROSINE-PHOSPHATASE-RXN: PPT-phosphatase | a protein-L-tyrosine phosphate: + H2O: H2O -> phosphate: HO4P + a [protein]-L-tyrosine: | CCO-CYTOSOL | - | - | -
NUCLEOTIDASE-RXN: NSP I | a nucleotide: + H2O: H2O <-> a nucleoside: + phosphate: HO4P | CCO-CYTOSOL | - | - | -
NUCLEOSIDE-PHOSPHOTRANSFERASE-RXN: nonspecific nucleoside phosphotransferase | a nucleotide: + a deoxynucleoside: <-> a nucleoside: + a deoxyribonucleoside monophosphate: | CCO-CYTOSOL | - | - | -
RXN0-3741 | a deoxyribonucleoside monophosphate: + H2O: H2O -> a deoxynucleoside: + phosphate: HO4P | CCO-CYTOSOL | - | - | -
DEOXYNUCLEOTIDE-3-PHOSPHATASE-RXN: 3'-deoxynucleotidase | deoxynucleoside 3+-phosphate: + H2O: H2O <-> a deoxynucleoside: + phosphate: HO4P | CCO-CYTOSOL | - | - | -
DEOXYNUCLEOTIDE-3-PHOSPHATASE-RXN_REVERSE | phosphate: HO4P + a deoxynucleoside: -> H2O: H2O + deoxynucleoside 3+-phosphate: | CCO-CYTOSOL | - | - | -
PYRUVATE-KINASE-PHOSPHATASE-RXN: [ATP:pyruvate 2-O-phosphotransferase]-phosphate phosphohydrolase | H2O: H2O + a phosphorylated pyruvate kinase: <-> phosphate: HO4P + a pyruvate kinase: | CCO-CYTOSOL | - | - | -
ACETYL-COA-CARBOXYLASE-PHOSPHATASE-RXN: [Acetyl-CoA carboxylase] phosphate phosphohydrolase | H2O: H2O + [acetyl-CoA carboxylase] phosphate: <-> 2 H+: H + phosphate: HO4P + [acetyl-CoA carboxylase]: | CCO-CYTOSOL | - | - | -
ACETYL-COA-CARBOXYLASE-PHOSPHATASE-RXN_REVERSE | phosphate: HO4P + 2 H+: H + [acetyl-CoA carboxylase]: -> H2O: H2O + [acetyl-CoA carboxylase] phosphate: | CCO-CYTOSOL | - | - | -
_2.7.11.27-RXN_REVERSE: 2.7.11.27-RXN_REVERSE | [acetyl-CoA carboxylase] phosphate: + ADP: C10H12N5O10P2 -> H+: H + [acetyl-CoA carboxylase]: + ATP: C10H12N5O13P3 | CCO-CYTOSOL | - | - | -
ISONOCARDICIN-SYNTHASE-RXN: S-Adenosyl-L-methionine:nocardicin-E | nocardicin E: C19H16N3O7 + S-adenosyl-L-methionine: C15H23N6O5S <-> H+: H + isonocardicin A: C23H23N4O9 + S-methyl-5+-thioadenosine: C11H15N5O3S | CCO-CYTOSOL | - | - | -
NOCARDICIN-A-EPIMERASE-RXN: Isonocardicin A epimerase | isonocardicin A: C23H23N4O9 <-> nocardicin A: C23H23N4O9 | CCO-CYTOSOL | - | - | -
NOCARDICIN-A-EPIMERASE-RXN_REVERSE | nocardicin A: C23H23N4O9 -> isonocardicin A: C23H23N4O9 | CCO-CYTOSOL | - | - | -
ISONOCARDICIN-SYNTHASE-RXN_REVERSE | H+: H + S-methyl-5+-thioadenosine: C11H15N5O3S + isonocardicin A: C23H23N4O9 -> S-adenosyl-L-methionine: C15H23N6O5S + nocardicin E: C19H16N3O7 | CCO-CYTOSOL | - | - | -
_2.1.1.71-RXN: 2.1.1.71-RXN | a phosphatidyl-N-methylethanolamine: + S-adenosyl-L-methionine: C15H23N6O5S -> a phosphatidyl-N-dimethylethanolamine: + H+: H + S-adenosyl-L-homocysteine: C14H20N6O5S | CCO-CYTOSOL | - | - | -
RXN-12772_REVERSE | 2 S-adenosyl-L-homocysteine: C14H20N6O5S + 2 H+: H + dTDP-D-mycaminose: C18H30N3O14P2 -> dTDP-3-amino-3,6-dideoxy-alpha-D-glucopyranose: C16H26N3O14P2 + 2 S-adenosyl-L-methionine: C15H23N6O5S | CCO-CYTOSOL | - | - | -
_2.1.1.77-RXN: 2.1.1.77-RXN | S-adenosyl-L-methionine: C15H23N6O5S + a [protein]-L-beta-isoaspartate: -> S-adenosyl-L-homocysteine: C14H20N6O5S + a protein L-beta-isoaspartate alpha-methyl ester: + H+: H | CCO-CYTOSOL | - | - | -
POLYSACCHARIDE-O-METHYLTRANSFERASE-RXN_REVERSE | S-adenosyl-L-homocysteine: C14H20N6O5S + H+: H + oligosaccharide containing 6-methyl-D-glucose units: -> 1,4-alpha-D-glucooligosaccharide: + S-adenosyl-L-methionine: C15H23N6O5S | CCO-CYTOSOL | - | - | -
_2.1.1.79-RXN: 2.1.1.79-RXN | a phospholipid olefinic fatty acid: + S-adenosyl-L-methionine: C15H23N6O5S -> a phospholipid cyclopropane fatty acid: + S-adenosyl-L-homocysteine: C14H20N6O5S + H+: H | CCO-CYTOSOL | - | - | -
MYO-INOSITOL-3-O-METHYLTRANSFERASE-RXN_REVERSE | S-adenosyl-L-homocysteine: C14H20N6O5S + H+: H + D-bornesitol: C7H14O6 -> S-adenosyl-L-methionine: C15H23N6O5S + myo-inositol: C6H12O6 | CCO-CYTOSOL | - | - | -
RXN-8292_REVERSE | D-galactosylononitol: C13H24O11 + myo-inositol: C6H12O6 -> sequoyitol: C7H14O6 + galactinol: C12H22O11 | CCO-CYTOSOL | - | - | -
SEQUOYITOL-DEHYDROGENASE-RXN_REVERSE | sequoyitol: C7H14O6 + NAD+: C21H26N7O14P2 -> 2D-5-O-methyl-2,3,5/4,6-pentahydroxycyclohexanone: C7H12O6 + H+: H + NADH: C21H27N7O14P2 | CCO-CYTOSOL | - | - | -
LINC-RXN_REVERSE | 2,5-dichloro-p-quinol: C6H4O2Cl2 + H+: H + NADH: C21H27N7O14P2 -> 2,5-dichloro-2,5-cyclohexadiene-1,4-diol: C6H6O2Cl2 + NAD+: C21H26N7O14P2 | CCO-CYTOSOL | - | - | -
RXN-8814_REVERSE | 4-methylcatechol: C7H8O2 + nitrite: NO2 + NAD+: C21H26N7O14P2 -> oxygen: O2 + 3-nitrotoluene: C7H7NO2 + NADH: C21H27N7O14P2 | CCO-CYTOSOL | - | - | -
RXN-12452_REVERSE | H+: H + 7(8)-dihydrojusticidin B: C21H18O6 + NADH: C21H27N7O14P2 -> 7(8) 7+(8+)-tetrahydrojusticidin B: C21H20O6 + NAD+: C21H26N7O14P2 | CCO-CYTOSOL | - | - | -
NADH-DEHYDROG-A-RXN[CCO-CYTOSOL]-NADH/Ubiquinones/PROTON//NAD/Ubiquinols.53._REVERSE | a ubiquinol: + NAD+: C21H26N7O14P2 -> a ubiquinone: + H+: H + NADH: C21H27N7O14P2 | CCO-CYTOSOL | - | - | -
_2-ALKYN-1-OL-DEHYDROGENASE-RXN_REVERSE: 2-ALKYN-1-OL-DEHYDROGENASE-RXN_REVERSE | 4-hydroxy-2-butynal: C4H4O2 + H+: H + NADH: C21H27N7O14P2 -> 2-butyne-1,4-diol: C4H6O2 + NAD+: C21H26N7O14P2 | CCO-CYTOSOL | - | - | -
R321-RXN_REVERSE | precorrin-3B: C43H43N4O17 + H2O: H2O + NAD+: C21H26N7O14P2 -> oxygen: O2 + H+: H + precorrin-3A: C43H43N4O16 + NADH: C21H27N7O14P2 | CCO-CYTOSOL | - | - | -
INDOLELACTATE-DEHYDROGENASE-RXN_REVERSE | H+: H + indole-3-pyruvate: C11H8NO3 + NADH: C21H27N7O14P2 -> indole-3-lactate: C11H10NO3 + NAD+: C21H26N7O14P2 | CCO-CYTOSOL | - | - | -
NADH-DEHYDROG-A-RXN[CCO-PM-BAC-NEG]-NADH/Ubiquinones/PROTON//NAD/Ubiquinols.56._REVERSE | a ubiquinol: + NAD+: C21H26N7O14P2 -> a ubiquinone: + H+: H + NADH: C21H27N7O14P2 | CCO-CYTOSOL | - | - | -
FERREDOXIN--NAD+-REDUCTASE-RXN_REVERSE | 2 an oxidized [2Fe-2S] ferredoxin: + NADH: C21H27N7O14P2 -> H+: H + 2 a reduced [2Fe-2S] ferredoxin: + NAD+: C21H26N7O14P2 | CCO-CYTOSOL | - | - | -
_4.3.1.22-RXN_REVERSE: 4.3.1.22-RXN_REVERSE | H+: H + ammonia: H3N + 2 NAD+: C21H26N7O14P2 + 3-(2,3-dihydroxyphenyl)propionate: C9H9O4 -> 2 NADH: C21H27N7O14P2 + L-dopa: C9H11NO4 | CCO-CYTOSOL | - | - | -
N-ACETYLHEXOSAMINE-1-DEHYDROGENASE-RXN_REVERSE | 2 H+: H + N-acetyl-D-glucosaminate: C8H14NO7 + NADH: C21H27N7O14P2 -> H2O: H2O + N-acetyl-alpha-D-glucosamine: C8H15NO6 + NAD+: C21H26N7O14P2 | CCO-CYTOSOL | - | - | -
_3.2.1.50-RXN: 3.2.1.50-RXN | an N-acetyl-alpha-D-glucosaminide: + 2 H+: H <-> N-acetyl-alpha-D-glucosamine: C8H15NO6 + an organic molecule: | CCO-CYTOSOL | - | - | -
RXN-11891: BtGH84 | [protein]-3-O-(N-acetyl-D-glucosaminyl)-L-threonine: + H2O: H2O <-> N-acetyl-alpha-D-glucosamine: C8H15NO6 + a [protein]-L-threonine: | CCO-CYTOSOL | - | - | -
RXN-11892: BtGH84 | [protein]-3-O-(N-acetyl-D-glucosaminyl)-L-serine: + H2O: H2O <-> N-acetyl-alpha-D-glucosamine: C8H15NO6 + a [protein]-L-serine: | CCO-CYTOSOL | - | - | -
_3.2.1.50-RXN_REVERSE: 3.2.1.50-RXN_REVERSE | an organic molecule: + N-acetyl-alpha-D-glucosamine: C8H15NO6 -> 2 H+: H + an N-acetyl-alpha-D-glucosaminide: | CCO-CYTOSOL | - | - | -
RXN-11812: 3-O-alpha-D-mannopyranosyl-alpha-D-mannopyranose xylosylphosphotransferase | alpha-D-mannopyranosyl-(1,3)-alpha-D-mannopyranose: C12H22O11 + UDP-alpha-D-xylose: C14H20N2O16P2 <-> alpha-D-xylosyl-1-phosphate-6-(alpha-D-mannopyranosyl-(1,3)-alpha-D-mannopyranose: C17H30O18P + uridine-5+-phosphate: C9H11N2O9P + H+: H | CCO-CYTOSOL | - | - | -
RXN-11812_REVERSE | H+: H + uridine-5+-phosphate: C9H11N2O9P + alpha-D-xylosyl-1-phosphate-6-(alpha-D-mannopyranosyl-(1,3)-alpha-D-mannopyranose: C17H30O18P -> alpha-D-mannopyranosyl-(1,3)-alpha-D-mannopyranose: C12H22O11 + UDP-alpha-D-xylose: C14H20N2O16P2 | CCO-CYTOSOL | - | - | -
_2.4.2.26-RXN: 2.4.2.26-RXN | a core protein L-serine: + UDP-alpha-D-xylose: C14H20N2O16P2 -> O-beta-D-xylosyl-[core protein]: + UDP: C9H11N2O12P2 | CCO-CYTOSOL | - | - | -
_2.4.1.237-RXN: 2.4.1.237-RXN | UDP-D-glucose: C15H22N2O17P2 + a flavonol: <-> UDP: C9H11N2O12P2 + a flavonol-7-O-beta-D-glucosides: | CCO-CYTOSOL | - | - | -
_2.4.1.237-RXN_REVERSE: 2.4.1.237-RXN_REVERSE | a flavonol-7-O-beta-D-glucosides: + UDP: C9H11N2O12P2 -> UDP-D-glucose: C15H22N2O17P2 + a flavonol: | CCO-CYTOSOL | - | - | -
_2.4.1.238-RXN: 2.4.1.238-RXN | an anthocyanin: + UDP-D-glucose: C15H22N2O17P2 <-> an anthocyanin 3+-O-beta-D glucoside: + UDP: C9H11N2O12P2 | CCO-CYTOSOL | - | - | -
_2.4.1.238-RXN_REVERSE: 2.4.1.238-RXN_REVERSE | an anthocyanin 3+-O-beta-D glucoside: + UDP: C9H11N2O12P2 -> UDP-D-glucose: C15H22N2O17P2 + an anthocyanin: | CCO-CYTOSOL | - | - | -
_2.4.1.239-RXN: 2.4.1.239-RXN | UDP-D-glucose: C15H22N2O17P2 + a flavonol-3-O-beta-D-glucoside: <-> UDP: C9H11N2O12P2 + a flavonol 3-O beta-D-glucosyl-(1-2)-beta-D-glucoside: | CCO-CYTOSOL | - | - | -
_2.4.1.240-RXN: 2.4.1.240-RXN | UDP-D-glucose: C15H22N2O17P2 + a flavonol 3-O beta-D-glucosyl-(1-2)-beta-D-glucoside: <-> UDP: C9H11N2O12P2 + a flavonol 3-O-(beta-D-glucosyl-(1-2)-beta-D-glucosyl (1-2)-beta-D-glucoside): | CCO-CYTOSOL | - | - | -
_2.4.1.240-RXN_REVERSE: 2.4.1.240-RXN_REVERSE | a flavonol 3-O-(beta-D-glucosyl-(1-2)-beta-D-glucosyl (1-2)-beta-D-glucoside): + UDP: C9H11N2O12P2 -> UDP-D-glucose: C15H22N2O17P2 + a flavonol 3-O beta-D-glucosyl-(1-2)-beta-D-glucoside: | CCO-CYTOSOL | - | - | -
_2.4.1.239-RXN_REVERSE: 2.4.1.239-RXN_REVERSE | a flavonol 3-O beta-D-glucosyl-(1-2)-beta-D-glucoside: + UDP: C9H11N2O12P2 -> UDP-D-glucose: C15H22N2O17P2 + a flavonol-3-O-beta-D-glucoside: | CCO-CYTOSOL | - | - | -
_2.4.1.26-RXN: 2.4.1.26-RXN | UDP-D-glucose: C15H22N2O17P2 + a DNA containing hydroxymethylcytosine: <-> UDP: C9H11N2O12P2 + a DNA containing alpha-glucosyl-hydroxymethylcytosine: | CCO-CYTOSOL | - | - | -
_2.4.1.26-RXN_REVERSE: 2.4.1.26-RXN_REVERSE | a DNA containing alpha-glucosyl-hydroxymethylcytosine: + UDP: C9H11N2O12P2 -> UDP-D-glucose: C15H22N2O17P2 + a DNA containing hydroxymethylcytosine: | CCO-CYTOSOL | - | - | -
_2.4.1.27-RXN: 2.4.1.27-RXN | UDP-D-glucose: C15H22N2O17P2 + a DNA containing hydroxymethylcytosine: <-> UDP: C9H11N2O12P2 + a DNA containing beta-glucosyl-hydroxymethylcytosine: | CCO-CYTOSOL | - | - | -
_2.4.1.27-RXN_REVERSE: 2.4.1.27-RXN_REVERSE | a DNA containing beta-glucosyl-hydroxymethylcytosine: + UDP: C9H11N2O12P2 -> UDP-D-glucose: C15H22N2O17P2 + a DNA containing hydroxymethylcytosine: | CCO-CYTOSOL | - | - | -
_2.4.1.28-RXN: 2.4.1.28-RXN | UDP-D-glucose: C15H22N2O17P2 + a DNA containing glucosyl-hydroxymethylcytosine: <-> UDP: C9H11N2O12P2 + a DNA containing beta-D-glucosyl-glucosyl-hydroxymethylcytosine: | CCO-CYTOSOL | - | - | -
_2.4.1.28-RXN_REVERSE: 2.4.1.28-RXN_REVERSE | a DNA containing beta-D-glucosyl-glucosyl-hydroxymethylcytosine: + UDP: C9H11N2O12P2 -> UDP-D-glucose: C15H22N2O17P2 + a DNA containing glucosyl-hydroxymethylcytosine: | CCO-CYTOSOL | - | - | -
GLUCOSYLOXYDOCOSANOATE-TRANS-RXN: 13-beta-D-GLUCOSYLOXYDOCOSANOATE-TRANS-GLUCOSE | UDP-D-glucose: C15H22N2O17P2 + 13-beta-D-glucosyloxydocosanoate: C28H53O8 -> H+: H + 13-[O(2+)-beta-D-glucopyranosyl-beta-D-glucopyranosyloxy]docosanoate: C34H63O13 + UDP: C9H11N2O12P2 | CCO-CYTOSOL | - | - | -
CORTISOL-SULFOTRANSFERASE-RXN: 3'-Phosphoadenylylsulfate:cortisol 21-sulfotransferase | cortisol: C21H30O5 + phosphoadenosine-5+-phosphosulfate: C10H11N5O13P2S <-> adenosine 3+,5+-bisphosphate: C10H11N5O10P2 + H+: H + cortisol 21-sulfate: C21H29O8S | CCO-CYTOSOL | - | - | -
CORTISOL-SULFOTRANSFERASE-RXN_REVERSE | cortisol 21-sulfate: C21H29O8S + H+: H + adenosine 3+,5+-bisphosphate: C10H11N5O10P2 -> cortisol: C21H30O5 + phosphoadenosine-5+-phosphosulfate: C10H11N5O13P2S | CCO-CYTOSOL | - | - | -
RXN66-357_REVERSE | H2O: H2O + NADP+: C21H25N7O17P3 + cortisol: C21H30O5 -> oxygen: O2 + H+: H + 11-deoxy-cortisol: C21H30O4 + NADPH: C21H26N7O17P3 | CCO-CYTOSOL | - | - | -
FLAVONADPREDUCT-RXN_REVERSE | H+: H + an oxidized flavodoxin: C17H19N4O9P + NADPH: C21H26N7O17P3 -> NADP+: C21H25N7O17P3 + a reduced flavodoxin: C17H21N4O9P | CCO-CYTOSOL | - | - | -
_1.14.13.77-RXN_REVERSE: 1.14.13.77-RXN_REVERSE | H2O: H2O + NADP+: C21H25N7O17P3 + taxa-4(20),11-dien-5alpha,13alpha-diol: C20H32O2 -> taxa-4(20),11-dien-5alpha-ol: C20H32O + oxygen: O2 + H+: H + NADPH: C21H26N7O17P3 | CCO-CYTOSOL | - | - | -
RXN-10841_REVERSE | all-trans-retinal: C20H28O + H+: H + NADPH: C21H26N7O17P3 -> all-trans-retinol: C20H30O + NADP+: C21H25N7O17P3 | CCO-CYTOSOL | - | - | -
RXN-9830_REVERSE | calcitetrol: C27H44O4 + H2O: H2O + NADP+: C21H25N7O17P3 -> oxygen: O2 + H+: H + calcitriol: C27H44O3 + NADPH: C21H26N7O17P3 | CCO-CYTOSOL | - | - | -
ZEATIN-REDUCTASE-RXN_REVERSE | H+: H + trans-zeatin: C10H13N5O + NADPH: C21H26N7O17P3 -> NADP+: C21H25N7O17P3 + dihydrozeatin: C10H15N5O | CCO-CYTOSOL | - | - | -
D-PINITOL-DEHYDROGENASE-RXN_REVERSE | D-pinitol: C7H14O6 + NADP+: C21H25N7O17P3 -> 2D-5-O-methyl-2,3,5/4,6-pentahydroxycyclohexanone: C7H12O6 + H+: H + NADPH: C21H26N7O17P3 | CCO-CYTOSOL | - | - | -
BIOCHANIN-A-REDUCTASE-RXN_REVERSE | 2 H+: H + biochanin-A: C16H11O5 + NADPH: C21H26N7O17P3 -> NADP+: C21H25N7O17P3 + dihydrobiochanin-A: C16H14O5 | CCO-CYTOSOL | - | - | -
RXN-7817_REVERSE | H2O: H2O + NADP+: C21H25N7O17P3 + testosterone acetate: C21H30O3 -> progesterone: C21H30O2 + oxygen: O2 + H+: H + NADPH: C21H26N7O17P3 | CCO-CYTOSOL | - | - | -
DIHYDROBUNOLOL-DEHYDROGENASE-RXN_REVERSE | (+-)-5-[(tert-butylamino)-2+-hydroxypropoxy]-3,4-dihydro-1(2H)-naphthalenone: C17H25NO3 + H+: H + NADPH: C21H26N7O17P3 -> (+-)-5-[(tert-butylamino)-2+-hydroxypropoxy]-1,2,3,4-tetrahydro-1-naphthol: C17H27NO3 + NADP+: C21H25N7O17P3 | CCO-CYTOSOL | - | - | -
R303-RXN_REVERSE | a reduced nitroaromatic compound: + NADP+: C21H25N7O17P3 -> an oxidized nitroaromatic compound: + NADPH: C21H26N7O17P3 | CCO-CYTOSOL | - | - | -
_3-METHYLENEOXINDOLE-REDUCTASE-RXN_REVERSE: 3-METHYLENEOXINDOLE-REDUCTASE-RXN_REVERSE | 3-methyleneoxindole: C9H7NO + H+: H + NADPH: C21H26N7O17P3 -> NADP+: C21H25N7O17P3 + 3-methyloxindole: C9H9NO | CCO-CYTOSOL | - | - | -
RXN0-4281_REVERSE | NADP+: C21H25N7O17P3 + acetol: C3H6O2 -> H+: H + NADPH: C21H26N7O17P3 + methylglyoxal: C3H4O2 | CCO-CYTOSOL | - | - | -
RXN-12017_REVERSE | acetate: C2H3O2 + H+: H + methylglyoxal: C3H4O2 -> oxygen: O2 + acetylacetone: C5H8O2 | CCO-CYTOSOL | - | - | -
_1.1.1.283-RXN_REVERSE: 1.1.1.283-RXN_REVERSE | H+: H + NADPH: C21H26N7O17P3 + methylglyoxal: C3H4O2 -> NADP+: C21H25N7O17P3 + DL-lactaldehyde: C3H6O2 | CCO-CYTOSOL | - | - | -
RXN-9933_REVERSE | 2 H2O: H2O + 3,8+-biflaviolin: C20H8O10 + NADP+: C21H25N7O17P3 -> oxygen: O2 + H+: H + 2 flaviolin: C10H5O5 + NADPH: C21H26N7O17P3 | CCO-CYTOSOL | - | - | -
ISOCITDEH-RXN_REVERSE | CO2: CO2 + NADPH: C21H26N7O17P3 + 2-oxoglutarate: C5H4O5 -> NADP+: C21H25N7O17P3 + D-threo-isocitrate: C6H5O7 | CCO-CYTOSOL | - | - | -
RXN-12883_REVERSE | 4 H2O: H2O + 3 NADP+: C21H25N7O17P3 + (-)-9beta-pimara-7,15-dien-19-oate: C20H29O2 -> 3 oxygen: O2 + 2 H+: H + (-)-9beta-pimara-7,15-diene: C20H32 + 3 NADPH: C21H26N7O17P3 | CCO-CYTOSOL | - | - | -
GLYOXYLATE-DEHYDROGENASE-ACYLATING-RXN_REVERSE | H+: H + NADPH: C21H26N7O17P3 + oxalyl-CoA: C23H31N7O19P3S -> glyoxylate: C2HO3 + NADP+: C21H25N7O17P3 + coenzyme A: C21H32N7O16P3S | CCO-CYTOSOL | - | - | -
HYDGLUTSYN-RXN_REVERSE | H+: H + 2-hydroxyglutarate: C5H6O5 + coenzyme A: C21H32N7O16P3S -> H2O: H2O + glyoxylate: C2HO3 + propanoyl-CoA: C24H36N7O17P3S | CCO-CYTOSOL | - | - | -
PEPTIDYLAMIDOGLYCOLATE-LYASE-RXN: Peptidylamidoglycolate peptidylamide-lyase | peptidylamidoglycolate: <-> H+: H + peptidyl amide: + glyoxylate: C2HO3 | CCO-CYTOSOL | - | - | -
PEPTIDYLAMIDOGLYCOLATE-LYASE-RXN_REVERSE | glyoxylate: C2HO3 + H+: H + peptidyl amide: -> peptidylamidoglycolate: | CCO-CYTOSOL | - | - | -
ISOCIT-CLEAV-RXN_REVERSE | succinate: C4H4O4 + glyoxylate: C2HO3 -> D-threo-isocitrate: C6H5O7 | CCO-CYTOSOL | - | - | -
ISOCITRATE-EPIMERASE-RXN: (1R,2S)-1-Hydroxypropane-1,2,3-tricarboxylate 1-epimerase | D-threo-isocitrate: C6H5O7 <-> D-erythro-isocitrate: C6H5O7 | CCO-CYTOSOL | - | - | -
ISOCITRATE-EPIMERASE-RXN_REVERSE | D-erythro-isocitrate: C6H5O7 -> D-threo-isocitrate: C6H5O7 | CCO-CYTOSOL | - | - | -
ACONITATEHYDR-RXN_REVERSE | D-threo-isocitrate: C6H5O7 -> cis-aconitate: C6H3O6 + H2O: H2O | CCO-CYTOSOL | - | - | -
ACONITATE-DELTA-ISOMERASE-RXN_REVERSE | cis-aconitate: C6H3O6 -> trans-aconitate: C6H3O6 | CCO-CYTOSOL | - | - | -
CITRATE-DEHYDRATASE-RXN_REVERSE | cis-aconitate: C6H3O6 + H2O: H2O -> citrate: C6H5O7 | CCO-CYTOSOL | - | - | -
CITLY-RXN: Citrate oxaloacetate-lyase ((pro-3S)-CH2COO- -->acetate) | citrate: C6H5O7 -> acetate: C2H3O2 + oxaloacetate: C4H2O5 | CCO-CYTOSOL | - | - | -
_3.1.1.58-RXN_REVERSE: 3.1.1.58-RXN_REVERSE | D-galactosamine-[glycoprotein]: + acetate: C2H3O2 + H+: H -> H2O: H2O + N-acetyl-D-galactosamine-[glycoprotein]: | CCO-CYTOSOL | - | - | -
_5-NUCLEOTID-RXN[CCO-CYTOSOL]-Ribonucleoside-Monophosphates/WATER//Ribonucleosides/Pi.69.: 5-NUCLEOTID-RXN[CCO-CYTOSOL]-Ribonucleoside-Monophosphates/WATER//Ribonucleosides/Pi.69. | a ribonucleoside monophosphate: + H2O: H2O -> a ribonucleoside: + phosphate: HO4P | CCO-CYTOSOL | - | - | -
ADP-PHOSPHOGLYCERATE-PHOSPHATASE-RXN: 3-(ADP)-2-phosphoglycerate phosphohydrolase | H2O: H2O + 3-ADP-2-phosphoglycerate: C13H15N5O16P3 <-> phosphate: HO4P + 3-ADP-glycerate: C13H16N5O13P2 | CCO-CYTOSOL | - | - | -
ALKYLACETYLGLYCEROPHOSPHATASE-RXN: 1-alkyl-2-acetyl-sn-glycero-3-phosphate phosphohydrolase | a 1-alkyl-2-acetyl-sn-glycero-3-phosphate: + H2O: H2O <-> 1-O-alkyl-2-acetyl-sn-glycerol: + phosphate: HO4P | CCO-CYTOSOL | - | - | -
RXN-10941: myo-inositol-hexakisphosphate 5-phosphohydrolase | 1D-myo-inositol 1,2,3,4,5,6-hexakisphosphate: C6H6O24P6 + H2O: H2O <-> 1D-myo-inositol (1,2,3,4,6)-pentakisphosphate: C6H7O21P5 + phosphate: HO4P | CCO-CYTOSOL | - | - | -
_3.1.3.72-RXN: 3.1.3.72-RXN | 1D-myo-inositol 1,2,3,4,5,6-hexakisphosphate: C6H6O24P6 + H2O: H2O <-> 1D-myo-inositol (1,2,3,4,6)-pentakisphosphate: C6H7O21P5 + phosphate: HO4P | CCO-CYTOSOL | - | - | -
RXN-7185_REVERSE | ADP: C10H12N5O10P2 + H+: H + 1D-myo-inositol (1,2,3,4,6)-pentakisphosphate: C6H7O21P5 -> D-myo-inositol (1,3,4,6)-tetrakisphosphate: C6H8O18P4 + ATP: C10H12N5O13P3 | CCO-CYTOSOL | - | - | -
RXN-10956: inositol tetraphosphate phosphomutase | D-myo-inositol (1,3,4,6)-tetrakisphosphate: C6H8O18P4 <-> D-myo-inositol (1,3,4,5)-tetrakisphosphate: C6H8O18P4 | CCO-CYTOSOL | - | - | -
_3.1.3.62-RXN: 3.1.3.62-RXN | D-myo-inositol (1,3,4,5)-tetrakisphosphate: C6H8O18P4 + H2O: H2O -> D-myo-inositol (1,4,5)-trisphosphate: C6H9O15P3 + phosphate: HO4P | CCO-CYTOSOL | - | - | -
RXN-10946 | D-myo-inositol (1,4,5,6)-tetrakisphosphate: C6H8O18P4 + H2O: H2O <-> D-myo-inositol (1,4,5)-trisphosphate: C6H9O15P3 + phosphate: HO4P | CCO-CYTOSOL | - | - | -
_3.1.3.56-RXN: 3.1.3.56-RXN | H2O: H2O + D-myo-inositol (1,4,5)-trisphosphate: C6H9O15P3 -> D-myo-inositol (1,4)-bisphosphate: C6H10O12P2 + phosphate: HO4P | CCO-CYTOSOL | - | - | -
_3.1.3.57-RXN: 3.1.3.57-RXN | D-myo-inositol (1,4)-bisphosphate: C6H10O12P2 + H2O: H2O -> phosphate: HO4P + 1D-myo-inositol (4)-monophosphate: C6H11O9P | CCO-CYTOSOL | - | - | -
RXN-10944: 3-phytase | 1D-myo-inositol 1,2,3,4,5,6-hexakisphosphate: C6H6O24P6 + H2O: H2O <-> D-myo-inositol (1,3,4,5,6)-pentakisphosphate: C6H7O21P5 + phosphate: HO4P | CCO-CYTOSOL | - | - | -
RXN-10963 | a diphospho-1D-myo-inositol tetrakisphosphate: C6H7O24P6 + H2O: H2O <-> D-myo-inositol (1,3,4,5,6)-pentakisphosphate: C6H7O21P5 + phosphate: HO4P + H+: H | CCO-CYTOSOL | - | - | -
RXN-10963_REVERSE | D-myo-inositol (1,3,4,5,6)-pentakisphosphate: C6H7O21P5 + phosphate: HO4P + H+: H -> H2O: H2O + a diphospho-1D-myo-inositol tetrakisphosphate: C6H7O24P6 | CCO-CYTOSOL | - | - | -
RXN-10940[CCO-CYTOSOL]-MI-HEXAKISPHOSPHATE/WATER//MI-PENTAKISPHOSPHATE/Pi.64. | 1D-myo-inositol 1,2,3,4,5,6-hexakisphosphate: C6H6O24P6 + H2O: H2O -> D-myo-inositol (1,2,3,4,5)-pentakisphosphate: C6H7O21P5 + phosphate: HO4P | CCO-CYTOSOL | - | - | -
RXN-10959: inositol-1,3,4-trisphosphate 4-phosphatase | D-myo-inositol (1,3,4)-trisphosphate: C6H9O15P3 + H2O: H2O <-> D-myo-inositol (1,3)-bisphosphate: C6H10O12P2 + phosphate: HO4P | CCO-CYTOSOL | - | - | -
RXN-10959_REVERSE | D-myo-inositol (1,3)-bisphosphate: C6H10O12P2 + phosphate: HO4P -> H2O: H2O + D-myo-inositol (1,3,4)-trisphosphate: C6H9O15P3 | CCO-CYTOSOL | - | - | -
CALDESMON-PHOSPHATASE-RXN: SMP-I | a caldesmon phosphate: + H2O: H2O <-> a caldesmon: + phosphate: HO4P | CCO-CYTOSOL | - | - | -
CALDESMON-PHOSPHATASE-RXN_REVERSE | phosphate: HO4P + a caldesmon: -> H2O: H2O + a caldesmon phosphate: | CCO-CYTOSOL | - | - | -